Degradation of flavonoids - Paenibacillus sp. URB8-2
KEGG pathway paub00946
Organism: Paenibacillus sp. URB8-2 (Prokaryotes > Bacteria > Bacilli > Paenibacillus)
Genes are placed on KEGG's reference pathway by orthology. The organism may not use every step.
Only part of this genome's gene assignments is listed here.
Class: Metabolism > Biosynthesis of other secondary metabolites

## Reactions
  Daidzin => Daidzein. Daidzin + H2O <=> Daidzein + beta-D-Glucose (R13051, EC 3.2.1.21). Catalysed by beta-glucosidase: PUR_17550.
  Genistin => Genistein. Genistin + H2O <=> Genistein + beta-D-Glucose (R13052, EC 3.2.1.21). Catalysed by beta-glucosidase: PUR_17550.
  Isoquercitrin => Quercetin. Isoquercitrin + H2O <=> Quercetin + beta-D-Glucose (R13065, EC 3.2.1.21). Catalysed by beta-glucosidase: PUR_17550.
  Naringenin 7-O-beta-D-glucoside => Naringenin. Naringenin 7-O-beta-D-glucoside + H2O <=> Naringenin + beta-D-Glucose (R13081, EC 3.2.1.21). Catalysed by beta-glucosidase: PUR_17550.
